# Serine Biosynthesis and Metabolism (PW331811)

Organism: Mesorhizobium loti MAFF303099
Category: Metabolic
Propagated by homology from PW000809

## Description
Serine biosynthesis is a major metabolic pathway in E. coli. Its end product, serine, is not only used in protein synthesis, but also as a precursor for the biosynthesis of glycine, cysteine, tryptophan, and phospholipids. In addition, it directly or indirectly serves as a source of one-carbon units for the biosynthesis of various compounds. The biosynthesis of serine starts with 3-phosphoglyceric acid being metabolized by a NAD driven D-3-phosphoglycerate dehydrogenase / α-ketoglutarate reductase resulting in the release of a NADH, a hydrogen ion and a phosphohydroxypyruvic acid. The latter compound then interacts with an L-glutamic acid through a 3-phosphoserine aminotransferase / phosphohydroxythreonine aminotransferase resulting in oxoglutaric acid and DL-D-phosphoserine. The DL-D-phosphoserine can also be imported into the cytoplasm through a phosphonate ABC transporter. The DL-D-phosphoserine is dephosphorylated by interacting with a water molecule through a phosphoserine phosphatase resulting in the release of a phosphate and an L-serine L-serine is then metabolized by being dehydrated through either a L-serine dehydratase 2 or a L-serine dehydratase 1 resulting in the release of a water molecule, a hydrogen ion and a 2-aminoacrylic acid. The latter compound is an isomer of a 2-iminopropanoate which reacts spontaneously with a water molecule and a hydrogen ion resulting in the release of Ammonium and pyruvic acid. Pyruvic acid then interacts with a coenzyme A through a NAD driven pyruvate dehydrogenase complex resulting in the release of a NADH, a carbon dioxide and an acetyl-CoA.